One subsystem of Path2Models BMID000000142841, a genome-scale metabolic model of Mycobacterium canettii CIPT 140070010: 2 reactions and 3 genes.
The model assigns no subsystems; reactions are grouped by the KEGG pathway of their KEGG reaction, so a group may be only a fragment of its pathway. Arrows are two-way because the pipeline did not curate directions.

1. retinol:NAD+ oxidoreductase, EC 1.1.1.1, 1.1.1.105
   H(+) + NADH(2-) + retinal <=> all-trans-retinol + NAD(+)  (intracellular)
   Genes: BN42_20519 or BN42_30125 or BN42_41103

2. retinol: NADP+ oxidoreductase, EC 1.1.1.-, 1.1.1.105, 1.1.1.300
   H(+) + retinal + NADPH <=> all-trans-retinol + NADP(+)  (intracellular)
   Genes: BN42_20519 or BN42_30125 or BN42_41103

Subsystem: Retinol metabolism